lane122s000535_bin.1.p (franciscozorrilla/soil_auxo): Nitrogen metabolism
Organism: an organism or community that the file does not name
10 reactions and 6 genes.
The model file names no subsystems; reactions are grouped by the subsystem or pathway that their identifiers have in BiGG, VMH, KEGG or MetaCyc, so a group may be only a fragment of its pathway.

1. Agmatine deaminase (AGMDA), EC 3.5.3.12
   Agmatine + H2O => N-Carbamoylputrescine + Ammonium  (cytosol)
   Rhea 18037, 18038; KEGG R01416; MetaNetX MNXR95529

2. N-carbamoylputrescine amidohydrolase (CBPAH)
   N-Carbamoylputrescine + 2 H2O + H+ => Bicarbonate + Ammonium + Putrescine  (cytosol)
   Genes: NODE_8_length_232305_cov_147_922064_46
   MetaNetX MNXR96483

3. Urea carboxylase (UREASE), EC 6.3.4.6
   ATP + Bicarbonate + Urea <=> ADP + Allophanate + H+ + Phosphate  (cytosol)
   Genes: NODE_9_length_171727_cov_142_625313_148
   Rhea 20896, 20897; KEGG R00774; MetaNetX MNXR105149

4. Allophanate hydrolase (ALPHNH), EC 3.5.1.54
   Allophanate + H2O + 3 H+ => 2 CO2 + 2 Ammonium  (cytosol)
   Genes: NODE_9_length_171727_cov_142_625313_148
   Rhea 19029, 19030; KEGG R00005; MetaNetX MNXR95786

5. Allantoinase (ALLTN), EC 3.5.2.5
   Allantoin + H2O => Allantoate + H+  (cytosol)
   Genes: NODE_1_length_442549_cov_146_536240_112 or NODE_2_length_433707_cov_141_771905_22
   Rhea 30819, 30820; MetaNetX MNXR95769

6. Glycine cleavage system, cytosol (GLYCL_2), EC 1.4.4.2, 1.8.1.4, 2.1.2.10
   CO2 + 5,10-Methylenetetrahydrofolate + NADH + Ammonium => Glycine + NAD+ + 5,6,7,8-Tetrahydrofolate  (cytosol)
   Genes: NODE_7_length_242333_cov_144_226550_80
   Rhea 27758, 27759; KEGG R01221; MetaNetX MNXR100330

7. Nitric oxide dioxygenase (NODOx), EC 1.14.12.17
   NADH + 2 Nitric oxide + 2 O2 => H+ + NAD+ + 2 Nitrate  (cytosol)
   Genes: NODE_10_length_152775_cov_135_853921_129
   Rhea 19469, 19470; KEGG R05724; MetaNetX MNXR101996

8. Nitric oxide dioxygenase (NODOy), EC 1.14.12.17
   NADPH + 2 Nitric oxide + 2 O2 => H+ + NADP+ + 2 Nitrate  (cytosol)
   Genes: NODE_10_length_152775_cov_135_853921_129
   Rhea 19465, 19466; KEGG R05725; MetaNetX MNXR101997

9. Nitrite Reductase (Ubiquinole-8, periplasm) (NTRIR3pp)
   2 H+ [periplasm] + Nitrite [periplasm] + 3 Ubiquinol-8 [cytosol] => 2 H2O [periplasm] + Ammonium [periplasm] + 3 Ubiquinone-8 [cytosol]
   Rhea 29155, 29156; MetaNetX MNXR102064

10. Ureidoglycolate hydrolase (UGLYCH), EC 3.5.1.116, 3.5.3.19
   H2O + 2 H+ + (-)-Ureidoglycolate => CO2 + Glyoxylate + 2 Ammonium  (cytosol)
   Rhea 19809, 19810; KEGG R00469; MetaNetX MNXR105091